Cardiolipin Biosynthesis CL(a-13:0/i-13:0/i-15:0/i-13:0) (SMP0045745, PW046651)

Organism: Homo sapiens
Category: Disease

Summary
Cardiolipin (CL) is an important component of the inner mitochondrial membrane where it constitutes about 20% of the total lipid composition. It is essential for the optimal function of numerous enzymes that are involved in mitochondrial energy metabolism. (Wikipedia) Cardiolipin biosynthesis occurs mainly in the mitochondria, but there also exists an alternative synthesis route for CDP-diacylglycerol that takes place in the endoplasmic reticulum. This second route may supplement this pathway. All membrane-localized enzymes are coloured dark green in the image. First, dihydroxyacetone phosphate (or glycerone phosphate) from glycolysis is used by the cytosolic enzyme glycerol-3-phosphate dehydrogenase [NAD(+)] to synthesize sn-glycerol 3-phosphate. Second, the mitochondrial outer membrane enzyme glycerol-3-phosphate acyltransferase esterifies an acyl-group to the sn-1 position of sn-glycerol 3-phosphate to form 1-acyl-sn-glycerol 3-phosphate (lysophosphatidic acid or LPA). Third, the enzyme 1-acyl-sn-glycerol-3-phosphate acyltransferase converts LPA into phosphatidic acid (PA or 1,2-diacyl-sn-glycerol 3-phosphate) by esterifying an acyl-group to the sn-2 position of the glycerol backbone. PA is then transferred to the inner mitochondrial membrane to continue cardiolipin synthesis. Fourth, magnesium-dependent phosphatidate cytidylyltransferase catalyzes the conversion of PA into CDP-diacylglycerol. Fifth, CDP-diacylglycerol--glycerol-3-phosphate 3-phosphatidyltransferase synthesizes phosphatidylglycerophosphate (PGP). Sixth, phosphatidylglycerophosphatase and protein-tyrosine phosphatase dephosphorylates PGP to form phosphatidylglycerol (PG). Last, cardiolipin synthase catalyzes the synthesis of cardiolipin by transferring a phosphatidyl group from a second CDP-diacylglycerol to PG. It requires a divalent metal cation cofactor. Newly synthesized cardiolipins undergo remodeling, a process carried out by the enzyme tafazzin. A mutated tafazzin gene disrupts this post-synthetic remodeling and causes Barth syndrome (BTHS), an X-linked human disease (PMID: 16973164). BTHS patients seem to lack acyl specificity and consequently, many potential cardiolipin species can exist (PMID: 16226238).

Reactions
1. NADH + Dihydroxyacetone phosphate + Hydrogen Ion => NAD + Glycerol 3-phosphate; enzyme: Glycerol-3-phosphate dehydrogenase [NAD(+)], cytoplasmic (GPD1)
2. Anteisotridecanoyl-CoA + Glycerol 3-phosphate => Coenzyme A + LPA(a-13:0/0:0); enzyme: Glycerol-3-phosphate acyltransferase 1, mitochondrial (GPAM)
3. LPA(a-13:0/0:0) + Isotridecanoyl-CoA => Coenzyme A + PA(a-13:0/i-13:0); enzyme: 1-acyl-sn-glycerol-3-phosphate acyltransferase epsilon (AGPAT5)
4. Cytidine triphosphate + PA(a-13:0/i-13:0) => CDP-DG(a-13:0/i-13:0) + Pyrophosphate; enzyme: Phosphatidate cytidylyltransferase 2 (CDS2); EC 2.7.7.41
5. CDP-DG(a-13:0/i-13:0) + Glycerol 3-phosphate => Cytidine monophosphate + PGP(a-13:0/i-13:0); enzyme: CDP-diacylglycerol--glycerol-3-phosphate 3-phosphatidyltransferase, mitochondrial (PGS1); EC 2.7.8.5
6. PGP(a-13:0/i-13:0) + Water => PG(a-13:0/i-13:0) + Phosphate; enzyme: Phosphatidylglycerophosphatase and protein-tyrosine phosphatase 1 (PTPMT1)
7. CDP-DG(i-15:0/i-13:0) + PG(a-13:0/i-13:0) => Cytidine monophosphate + CL(a-13:0/i-13:0/i-15:0/i-13:0); enzyme: Cardiolipin synthase (CRLS1)

Linked pathways
Glycolysis via Dihydroxyacetone phosphate

Proteins
Phosphatidate cytidylyltransferase 2 (CDS2, O95674); Cardiolipin synthase (CRLS1, Q9UJA2); CDP-diacylglycerol--glycerol-3-phosphate 3-phosphatidyltransferase, mitochondrial (PGS1, Q32NB8); Glycerol-3-phosphate acyltransferase 1, mitochondrial (GPAM, Q9HCL2); Glycerol-3-phosphate dehydrogenase [NAD(+)], cytoplasmic (GPD1, P21695); Phosphatidylglycerophosphatase and protein-tyrosine phosphatase 1 (PTPMT1, Q8WUK0); 1-acyl-sn-glycerol-3-phosphate acyltransferase epsilon (AGPAT5, Q9NUQ2)

Metabolites
Anteisotridecanoyl-CoA; CDP-DG(a-13:0/i-13:0); CDP-DG(i-15:0/i-13:0); CL(a-13:0/i-13:0/i-15:0/i-13:0); Coenzyme A; Cytidine monophosphate; Cytidine triphosphate; Dihydroxyacetone phosphate; Glycerol 3-phosphate; Hydrogen Ion; Isotridecanoyl-CoA; LPA(a-13:0/0:0); NAD; NADH; PA(a-13:0/i-13:0); PG(a-13:0/i-13:0); PGP(a-13:0/i-13:0); Phosphate; Pyrophosphate; Water

References
PMID 16678169, PMID 21173190, PMID 22409430, PMID 18238778, PMID 16460752, PMID 24549054, PMID 7772607, PMID 14702039, PMID 17974005